One subsystem of GCA_900447045.1 (dienerlab/2026_strain_course), a genome-scale metabolic model of an organism or community that the file does not name: 23 reactions and 9 genes.

1. ATP:acetate phosphotransferase, EC 2.7.2.1
   ATP + Acetate <-> ADP + Acetylphosphate  (cytosol)
   Genes: UAWH01000016_1_183 or UAWH01000016_1_83
   KEGG R00315; MetaNetX MNXR95269

2. acetyl-CoA:phosphate acetyltransferase, EC 2.3.1.8
   Phosphate + Acetyl-CoA <-> CoA + Acetylphosphate  (cytosol)
   Genes: UAWH01000014_1_103 or UAWH01000016_1_84
   KEGG R00230; MetaNetX MNXR103319

3. Ethanol:NAD+ oxidoreductase, EC 1.1.1.1
   NAD + Ethanol <-> H+ + NADH + Acetaldehyde  (cytosol)
   Genes: UAWH01000005_1_45 or UAWH01000014_1_1129 or UAWH01000014_1_374 or UAWH01000015_1_331
   KEGG R00754; MetaNetX MNXR95725

4. acetaldehyde:NAD+ oxidoreductase (CoA-acetylating), EC 1.2.1.10
   NAD + CoA + Acetaldehyde <-> H+ + NADH + Acetyl-CoA  (cytosol)
   Genes: UAWH01000014_1_374
   KEGG R00228; MetaNetX MNXR95210

5. Glycerol:NAD+ oxidoreductase, EC 1.1.1.1
   NAD + Glycerol <-> H+ + NADH + D-Glyceraldehyde  (cytosol)
   Genes: UAWH01000005_1_45 or UAWH01000014_1_1129 or UAWH01000014_1_374 or UAWH01000015_1_14 or UAWH01000015_1_331
   KEGG R01036; MetaNetX MNXR95709

6. butanal:NAD+ oxidoreductase (CoA-acylating), EC 1.2.1.57
   NAD + CoA + Butanal <-> H+ + NADH + Butyryl-CoA  (cytosol)
   Genes: UAWH01000014_1_374
   KEGG R01172; MetaNetX MNXR96320

7. ATP:propanoate phosphotransferase, EC 2.7.2.15, 2.7.2.1
   ATP + Propionate <-> ADP + Propionyl phosphate  (cytosol)
   Genes: UAWH01000016_1_183 or UAWH01000016_1_83
   KEGG R01353; MetaNetX MNXR106946

8. Retinol:NAD+ oxidoreductase, EC 1.1.1.1
   NAD + Retinol <-> H+ + NADH + Retinal  (cytosol)
   Genes: UAWH01000005_1_45 or UAWH01000014_1_1129 or UAWH01000014_1_374 or UAWH01000015_1_331
   KEGG R02124; MetaNetX MNXR103439

9. (R)-Mevalonate:NAD+ oxidoreductase, EC 1.1.1.1
   NADH + Mevaldate -> NAD + Mevalonic acid  (cytosol)
   Genes: UAWH01000005_1_45 or UAWH01000014_1_1129 or UAWH01000014_1_374 or UAWH01000015_1_331
   KEGG R02246; MetaNetX MNXR107403

10. Propane-1,3-diol:NAD+ 1-oxidoreductase, EC 1.1.1.1
   H+ + NADH + Propanal <-> NAD + Optal  (cytosol)
   Genes: UAWH01000005_1_45 or UAWH01000014_1_1129 or UAWH01000014_1_374 or UAWH01000015_1_331
   KEGG R02377; MetaNetX MNXR95727

11. Phenylethylalcohol:NAD+ oxidoreductase, EC 1.1.1.1
   NAD + 2-phenylethanol <-> H+ + NADH + alpha-Tolualdehyde  (cytosol)
   Genes: UAWH01000005_1_45 or UAWH01000014_1_1129 or UAWH01000014_1_374 or UAWH01000015_1_331
   KEGG R02611; MetaNetX MNXR95722

12. 4-Hydroxyphenylethanol:NAD+ oxidoreductase, EC 1.1.1.1
   NAD + Tyrosol <-> H+ + NADH + 4-Hydroxyphenylacetaldehyde  (cytosol)
   Genes: UAWH01000005_1_45 or UAWH01000014_1_1129 or UAWH01000014_1_374 or UAWH01000015_1_331
   KEGG R04304; MetaNetX MNXR108795

13. rxn03282, EC 1.1.1.1
   NAD + 5beta-Cholestane-3alpha,7alpha,26-triol <-> H+ + NADH + 3alpha,7alpha-Dihydroxy-5beta-cholestan-26-al  (cytosol)
   Genes: UAWH01000005_1_45 or UAWH01000014_1_1129 or UAWH01000014_1_374 or UAWH01000015_1_331
   KEGG R04805; MetaNetX MNXR109129

14. 3,4-Dihydroxyphenylethyleneglycol:NAD+ oxidoreductase, EC 1.1.1.1
   NAD + 3,4-Dihydroxyphenylethyleneglycol <-> H+ + NADH + 3,4-Dihydroxymandelaldehyde  (cytosol)
   Genes: UAWH01000005_1_45 or UAWH01000014_1_1129 or UAWH01000014_1_374 or UAWH01000015_1_331
   KEGG R04880; MetaNetX MNXR94833

15. 3-Methylbutanol:NAD(P) oxidoreductase, EC 1.1.1.1
   NAD + Isoamyl alcohol <-> H+ + NADH + 3-Methylbutanal  (cytosol)
   Genes: UAWH01000005_1_45 or UAWH01000014_1_1129 or UAWH01000014_1_374 or UAWH01000015_1_331
   MetaNetX MNXR95720

16. 1-hydroxymethylnaphthalene:NAD+ oxidoreductase, EC 1.1.1.1
   NAD + 1-Naphthalenemethanol <-> H+ + NADH + 1-Naphthaldehyde  (cytosol)
   Genes: UAWH01000005_1_45 or UAWH01000014_1_1129 or UAWH01000014_1_374 or UAWH01000015_1_331
   KEGG R06917; MetaNetX MNXR110642

17. (2-naphthyl)methanol:NAD+ oxidoreductase, EC 1.1.1.1
   NAD + (2-Naphthyl)methanol <-> H+ + NADH + 2-Naphthaldehyde  (cytosol)
   Genes: UAWH01000005_1_45 or UAWH01000014_1_1129 or UAWH01000014_1_374 or UAWH01000015_1_331
   KEGG R06927; MetaNetX MNXR110652

18. Trichloroethanol:NAD+ oxidoreductase, EC 1.1.1.1
   H+ + NADH + Chloral hydrate -> H2O + NAD + Trichloroethanol  (cytosol)
   Genes: UAWH01000005_1_45 or UAWH01000014_1_1129 or UAWH01000014_1_374 or UAWH01000015_1_331
   KEGG R07105; MetaNetX MNXR110813

19. alcophosphamide:NAD+ oxidoreductase, EC 1.1.1.1
   H+ + NADH + Aldophosphamide <-> NAD + Alcophosphamide  (cytosol)
   Genes: UAWH01000005_1_45 or UAWH01000014_1_1129 or UAWH01000014_1_374 or UAWH01000015_1_331
   KEGG R08281; MetaNetX MNXR111836

20. 2-phenyl-1,3-propanediol monocarbamate:NAD+ oxidoreductase, EC 1.1.1.1
   NAD + 2-Phenyl-1,3-propanediol monocarbamate <-> H+ + NADH + 3-Carbamoyl-2-phenylpropionaldehyde  (cytosol)
   Genes: UAWH01000005_1_45 or UAWH01000014_1_1129 or UAWH01000014_1_374 or UAWH01000015_1_331
   KEGG R08306; MetaNetX MNXR111858

21. 4-hydroxy-5-phenyltetrahydro-1,3-oxazin-2-one:NAD+ oxidoreductase, EC 1.1.1.1
   NAD + 4-Hydroxy-5-phenyltetrahydro-1,3-oxazin-2-one <-> H+ + NADH + 5-Phenyl-1,3-oxazinane-2,4-dione  (cytosol)
   Genes: UAWH01000005_1_45 or UAWH01000014_1_1129 or UAWH01000014_1_374 or UAWH01000015_1_331
   KEGG R08310; MetaNetX MNXR111862

22. trans-3-Chloro-2-propene-1-ol:NAD+ oxidoreductase, EC 1.1.1.1
   NAD + trans-3-Chloro-2-propene-1-ol <-> H+ + NADH + 3-Chloroallyl aldehyde  (cytosol)
   Genes: UAWH01000005_1_45 or UAWH01000014_1_1129 or UAWH01000014_1_374 or UAWH01000015_1_331
   KEGG R05233; MetaNetX MNXR109409

23. cis-3-Chloro-2-propene-1-ol:NAD+ oxidoreductase, EC 1.1.1.1
   NAD + cis-3-Chloro-2-propene-1-ol <-> H+ + NADH + cis-3-Chloroallyl aldehyde  (cytosol)
   Genes: UAWH01000005_1_45 or UAWH01000014_1_1129 or UAWH01000014_1_374 or UAWH01000015_1_331
   KEGG R05234; MetaNetX MNXR109410

Subsystem: acetylene degradation